L-ornithine biosynthesis II in an organism or community that the file does not name
Subsystem of Fischerella-sp-NIES-3754 (paromita98/RECONSTRUCTION-OF-GENOME-SCALE-METABOLIC-MODEL), a genome-scale metabolic model of an organism or community that the file does not name. It holds 5 reactions and 3 genes.

- 2-Oxoglutarate + Ornithine ⇌ L-Glutamate + L-Glutamate5-semialdehyde in the cytosol. L-Ornithine:2-oxo-acid aminotransferase (EC 2.6.1.13), no gene assigned.
- ATP + L-Glutamate ⇌ ADP + L-Glutamyl 5-phosphate in the cytosol. ATP:L-glutamate 5-phosphotransferase (EC 2.7.2.11), encoded by NZ_AP017305_1_3374472_3373372.
- H+ + NADPH + L-Glutamyl 5-phosphate → Phosphate + NADP + L-Glutamate5-semialdehyde in the cytosol. L-glutamate-5-semialdehyde:NADP+ 5-oxidoreductase (phosphorylating) (EC 1.2.1.41), encoded by NZ_AP017305_1_1681459_1682667 or NZ_AP017305_1_4359698_4360855.
- 2-Oxoglutarate + Ornithine → H2O + H+ + L-Glutamate + 3,4-Dihydro-2H-Pyrrole-2-carboxylate in the cytosol. L-ornithine:2-oxoglutarate aminotransferase (EC 2.6.1.13), no gene assigned.
- NADPH + L-Glutamyl 1-phosphate → Phosphate + NADP + L-Glutamate1-semialdehyde in the cytosol. (S)-4-Amino-5-oxopentanoate:NADP+ 5-oxidoreductase (EC 1.2.1.41), encoded by NZ_AP017305_1_1681459_1682667 or NZ_AP017305_1_4359698_4360855.